One subsystem of EMBL GEMs Alloprevotella rava F0323, a genome-scale metabolic model of Alloprevotella rava F0323: 107 reactions and 22 genes.
The model file names no subsystems; reactions are grouped by the subsystem or pathway that their identifiers have in BiGG, VMH, KEGG or MetaCyc, so a group may be only a fragment of its pathway.

1. 3-oxoacyl-[acyl-carrier-protein] reductase (n-C4:0), EC 1.1.1.100
   Acetoacetyl-ACP + H+ + NADPH ⇌ (3R)-3-Hydroxyacyl-[acyl-carrier protein] + NADP+  (cytosol)
   Genes: WP_009347377.1

2. 3-hydroxyacyl-[acyl-carrier-protein] dehydratase (n-C4:0), EC 4.2.1.58
   (3R)-3-Hydroxyacyl-[acyl-carrier protein] → But-2-enoyl-[acyl-carrier protein] + H2O  (cytosol)

3. Enoyl-[acyl-carrier-protein] reductase (NADPH) (n-C4:0), EC 2.3.1.86
   But-2-enoyl-[acyl-carrier protein] + H+ + NADPH → Butyryl-ACP (n-C4:0ACP) + NADP+  (cytosol)

4. 3-oxoacyl-[acyl-carrier-protein] synthase (n-C6:0), EC 2.3.1.86
   Butyryl-ACP (n-C4:0ACP) + H+ + Malonyl-[acyl-carrier protein] → 3-Oxohexanoyl-[acyl-carrier protein] + Acyl carrier protein + CO2  (cytosol)
   Genes: WP_009346726.1 or WP_009347568.1

5. 3-oxoacyl-[acyl-carrier-protein] reductase (n-C6:0), EC 2.3.1.86
   3-Oxohexanoyl-[acyl-carrier protein] + H+ + NADPH ⇌ (R)-3-Hydroxyhexanoyl-[acyl-carrier protein] + NADP+  (cytosol)
   Genes: WP_009347377.1

6. 3-hydroxyacyl-[acyl-carrier-protein] dehydratase (n-C6:0), EC 4.2.1.59
   (R)-3-Hydroxyhexanoyl-[acyl-carrier protein] → H2O + Trans-Hex-2-enoyl-[acyl-carrier protein]  (cytosol)

7. Enoyl-[acyl-carrier-protein] reductase (NADH) (n-C6:0), EC 2.3.1.-
   H+ + NADH + Trans-Hex-2-enoyl-[acyl-carrier protein] → Hexanoyl-ACP (n-C6:0ACP) + NAD+  (cytosol)

8. 3-oxoacyl-[acyl-carrier-protein] synthase (n-C8:0), EC 2.3.1.86
   H+ + Hexanoyl-ACP (n-C6:0ACP) + Malonyl-[acyl-carrier protein] → 3-Oxooctanoyl-[acyl-carrier protein] + Acyl carrier protein + CO2  (cytosol)
   Genes: WP_009346726.1 or WP_009347568.1

9. 3-oxoacyl-[acyl-carrier-protein] reductase (n-C8:0), EC 2.3.1.86
   3-Oxooctanoyl-[acyl-carrier protein] + H+ + NADPH ⇌ (R)-3-Hydroxyoctanoyl-[acyl-carrier protein] + NADP+  (cytosol)
   Genes: WP_009347377.1

10. 3-hydroxyacyl-[acyl-carrier-protein] dehydratase (n-C8:0), EC 4.2.1.59
   (R)-3-Hydroxyoctanoyl-[acyl-carrier protein] → H2O + Trans-Oct-2-enoyl-[acyl-carrier protein]  (cytosol)

11. Enoyl-[acyl-carrier-protein] reductase (NADPH) (n-C8:0), EC 2.3.1.86
   H+ + NADPH + Trans-Oct-2-enoyl-[acyl-carrier protein] → NADP+ + Octanoyl-ACP (n-C8:0ACP)  (cytosol)

12. 3-oxoacyl-[acyl-carrier-protein] synthase (n-C10:0), EC 2.3.1.86
   H+ + Malonyl-[acyl-carrier protein] + Octanoyl-ACP (n-C8:0ACP) → 3-Oxodecanoyl-[acyl-carrier protein] + Acyl carrier protein + CO2  (cytosol)
   Genes: WP_009346726.1 or WP_009347568.1

13. 3-oxoacyl-[acyl-carrier-protein] reductase (n-C10:0), EC 2.3.1.86
   3-Oxodecanoyl-[acyl-carrier protein] + H+ + NADPH ⇌ (R)-3-Hydroxydecanoyl-[acyl-carrier protein] + NADP+  (cytosol)
   Genes: WP_009347377.1

14. 3-hydroxyacyl-[acyl-carrier-protein] dehydratase (n-C10:0), EC 4.2.1.59
   (R)-3-Hydroxydecanoyl-[acyl-carrier protein] → H2O + Trans-Dec-2-enoyl-[acyl-carrier protein]  (cytosol)

15. Enoyl-[acyl-carrier-protein] reductase (NADPH) (n-C10:0), EC 2.3.1.86
   H+ + NADPH + Trans-Dec-2-enoyl-[acyl-carrier protein] → Decanoyl-ACP (n-C10:0ACP) + NADP+  (cytosol)

16. 3-oxoacyl-[acyl-carrier-protein] synthase (n-C12:0), EC 2.3.1.86
   Decanoyl-ACP (n-C10:0ACP) + H+ + Malonyl-[acyl-carrier protein] → 3-Oxododecanoyl-[acyl-carrier protein] + Acyl carrier protein + CO2  (cytosol)
   Genes: WP_009346726.1 or WP_009347568.1

17. 3-oxoacyl-[acyl-carrier-protein] reductase (n-C12:0), EC 2.3.1.86
   3-Oxododecanoyl-[acyl-carrier protein] + H+ + NADPH ⇌ (R)-3-Hydroxydodecanoyl-[acyl-carrier protein] + NADP+  (cytosol)
   Genes: WP_009347377.1

18. 3-hydroxyacyl-[acyl-carrier-protein] dehydratase (n-C12:0), EC 4.2.1.59
   (R)-3-Hydroxydodecanoyl-[acyl-carrier protein] → H2O + Trans-Dodec-2-enoyl-[acyl-carrier protein]  (cytosol)

19. Enoyl-[acyl-carrier-protein] reductase (NADH) (n-C12:0), EC 2.3.1.-
   H+ + NADH + Trans-Dodec-2-enoyl-[acyl-carrier protein] → Dodecanoyl-ACP (n-C12:0ACP) + NAD+  (cytosol)

20. 3-oxoacyl-[acyl-carrier-protein] synthase (n-C14:0), EC 2.3.1.86
   Dodecanoyl-ACP (n-C12:0ACP) + H+ + Malonyl-[acyl-carrier protein] → 3-Oxotetradecanoyl-[acyl-carrier protein] + Acyl carrier protein + CO2  (cytosol)
   Genes: WP_009346726.1 or WP_009347568.1

21. 3-oxoacyl-[acyl-carrier-protein] reductase (n-C14:0), EC 2.3.1.86
   3-Oxotetradecanoyl-[acyl-carrier protein] + H+ + NADPH ⇌ (R)-3-Hydroxytetradecanoyl-[acyl-carrier protein] + NADP+  (cytosol)
   Genes: WP_009347377.1

22. Acyl-[acyl-carrier-protein] synthetase (n-C14:0), EC 6.2.1.20
   Acyl carrier protein + ATP + Tetradecanoate (n-C14:0) → AMP + Myristoyl-ACP (n-C14:0ACP) + Diphosphate  (cytosol)
   Genes: WP_009346423.1

23. 3-oxoacyl-[acyl-carrier-protein] synthase (n-C16:0), EC 2.3.1.86
   H+ + Malonyl-[acyl-carrier protein] + Myristoyl-ACP (n-C14:0ACP) → 3-Oxohexadecanoyl-[acyl-carrier protein] + Acyl carrier protein + CO2  (cytosol)
   Genes: WP_009346726.1 or WP_009347568.1

24. 3-oxoacyl-[acyl-carrier-protein] reductase (n-C16:0), EC 2.3.1.86
   3-Oxohexadecanoyl-[acyl-carrier protein] + H+ + NADPH ⇌ R-3-hydroxypalmitoyl-[acyl-carrier protein] + NADP+  (cytosol)
   Genes: WP_009347377.1

25. 3-hydroxyacyl-[acyl-carrier-protein] dehydratase (n-C16:0), EC 4.2.1.59
   R-3-hydroxypalmitoyl-[acyl-carrier protein] → H2O + Trans-Hexadec-2-enoyl-[acyl-carrier protein]  (cytosol)

26. Enoyl-[acyl-carrier-protein] reductase (NADH) (n-C16:0), EC 1.3.1.9
   H+ + NADH + Trans-Hexadec-2-enoyl-[acyl-carrier protein] → NAD+ + Palmitoyl-ACP (n-C16:0ACP)  (cytosol)

27. 3-oxoacyl-[acyl-carrier-protein] synthase (n-C18:0), EC 2.3.1.41
   H+ + Malonyl-[acyl-carrier protein] + Palmitoyl-ACP (n-C16:0ACP) → 3-Oxooctadecanoyl-[acyl-carrier protein] + Acyl carrier protein + CO2  (cytosol)
   Genes: WP_009346726.1 or WP_009347568.1

28. 3-oxoacyl-[acyl-carrier-protein] reductase (n-C18:0), EC 1.1.1.100
   3-Oxooctadecanoyl-[acyl-carrier protein] + H+ + NADPH ⇌ (R)-3-Hydroxyoctadecanoyl-[acyl-carrier protein] + NADP+  (cytosol)
   Genes: WP_009347377.1

29. 3-hydroxyacyl-[acyl-carrier-protein] dehydratase (n-C18:0), EC 4.2.1.61
   (R)-3-Hydroxyoctadecanoyl-[acyl-carrier protein] → H2O + Trans-octadec-2-enoyl-[acyl-carrier protein]  (cytosol)

30. Enoyl-[acyl-carrier-protein] reductase (NADH) (n-C18:0), EC 1.3.1.9
   H+ + NADH + Trans-octadec-2-enoyl-[acyl-carrier protein] → NAD+ + Octadecanoyl-ACP (n-C18:0ACP)  (cytosol)

31. Acyl-[acyl-carrier-protein] synthetase  (n-C14:1), EC 6.2.1.20
   Acyl carrier protein + ATP + Tetradecenoate (n-C14:1) → AMP + Diphosphate + Cis-tetradec-7-enoyl-[acyl-carrier protein] (n-C14:1)  (cytosol)
   Genes: WP_009346423.1

32. 3-oxoacyl-[acyl-carrier-protein] synthase (n-C16:1), EC 2.3.1.41
   H+ + Malonyl-[acyl-carrier protein] + Cis-tetradec-7-enoyl-[acyl-carrier protein] (n-C14:1) → 3-oxo-cis-palm-9-eoyl-[acyl-carrier protein] + Acyl carrier protein + CO2  (cytosol)
   Genes: WP_009346726.1 or WP_009347568.1

33. 3-oxoacyl-[acyl-carrier-protein] reductase (n-C16:1), EC 1.1.1.100
   3-oxo-cis-palm-9-eoyl-[acyl-carrier protein] + H+ + NADPH → (R)-3-hydroxy-cis-palm-9-eoyl-[acyl-carrier protein] + NADP+  (cytosol)
   Genes: WP_009347377.1

34. 3-hydroxyacyl-[acyl-carrier-protein] dehydratase (n-C16:1), EC 4.2.1.61
   (R)-3-hydroxy-cis-palm-9-eoyl-[acyl-carrier protein] → H2O + Trans-3-cis-9-palmitoleoyl-[acyl-carrier protein]  (cytosol)

35. Enoyl-[acyl-carrier-protein] reductase (NADH) (n-C16:1), EC 1.3.1.9
   H+ + NADH + Trans-3-cis-9-palmitoleoyl-[acyl-carrier protein] → Cis-hexadec-9-enoyl-[acyl-carrier protein] (n-C16:1) + NAD+  (cytosol)

36. 3-oxoacyl-[acyl-carrier-protein] synthase (n-C18:1), EC 2.3.1.179
   H+ + Cis-hexadec-9-enoyl-[acyl-carrier protein] (n-C16:1) + Malonyl-[acyl-carrier protein] → 3-oxo-cis-vacc-11-enoyl-[acyl-carrier protein] + Acyl carrier protein + CO2  (cytosol)
   Genes: WP_009346726.1 or WP_009347568.1

37. 3-oxoacyl-[acyl-carrier-protein] reductase (n-C18:1), EC 1.1.1.100
   3-oxo-cis-vacc-11-enoyl-[acyl-carrier protein] + H+ + NADPH → (R)-3-hydroxy-cis-vacc-11-enoyl-[acyl-carrier protein] + NADP+  (cytosol)
   Genes: WP_009347377.1

38. 3-hydroxyacyl-[acyl-carrier-protein] dehydratase (n-C18:1), EC 4.2.1.61
   (R)-3-hydroxy-cis-vacc-11-enoyl-[acyl-carrier protein] → H2O + Trans-3-cis-11-vacceoyl-[acyl-carrier protein]  (cytosol)

39. Enoyl-[acyl-carrier-protein] reductase (NADH) (n-C18:1), EC 1.3.1.9
   H+ + NADH + Trans-3-cis-11-vacceoyl-[acyl-carrier protein] → NAD+ + Cis-octadec-11-enoyl-[acyl-carrier protein] (n-C18:1)  (cytosol)

40. Acyl-[acyl-carrier-protein] synthetase  (n-C16:0), EC 6.2.1.20
   Acyl carrier protein + ATP + Hexadecanoate (n-C16:0) → AMP + Palmitoyl-ACP (n-C16:0ACP) + Diphosphate  (cytosol)
   Genes: WP_009346423.1

41. Acyl-[acyl-carrier-protein] synthetase  (n-C16:1)
   Acyl carrier protein + ATP + Hexadecenoate (n-C16:1) → AMP + Cis-hexadec-9-enoyl-[acyl-carrier protein] (n-C16:1) + Diphosphate  (cytosol)
   Genes: WP_009346423.1

42. Acyl-[acyl-carrier-protein] synthetase  (n-C18:1)
   Acyl carrier protein + ATP + Octadecenoate (n-C18:1) → AMP + Cis-octadec-11-enoyl-[acyl-carrier protein] (n-C18:1) + Diphosphate  (cytosol)
   Genes: WP_009346423.1

43. Acyl-[acyl-carrier-protein] synthetase  (n-C18:0), EC 6.2.1.20
   Acyl carrier protein + ATP + Octadecanoate (n-C18:0) → AMP + Octadecanoyl-ACP (n-C18:0ACP) + Diphosphate  (cytosol)
   Genes: WP_009346423.1

44. Acyl-[acyl-carrier-protein] synthetase  (n-C12:0), EC 6.2.1.
   Acyl carrier protein + ATP + Dodecanoate (n-C12:0) → AMP + Dodecanoyl-ACP (n-C12:0ACP) + Diphosphate  (cytosol)
   Genes: WP_009346423.1

45. Acyl-[acyl-carrier-protein] synthetase  (n-C10:0), EC 6.2.1.20
   Acyl carrier protein + ATP + Decanoate (n-C10:0) → AMP + Decanoyl-ACP (n-C10:0ACP) + Diphosphate  (cytosol)
   Genes: WP_009346423.1

46. Fatty-acyl-ACP hydrolase, EC 3.1.2.21
   Decanoyl-ACP (n-C10:0ACP) + H2O → Acyl carrier protein + Decanoate (n-C10:0) + H+  (cytosol)

47. Acyl-[acyl-carrier-protein] synthetase  (n-C8:0), EC 6.2.1.
   Acyl carrier protein + ATP + Octanoate (n-C8:0) → AMP + Octanoyl-ACP (n-C8:0ACP) + Diphosphate  (cytosol)
   Genes: WP_009346423.1

48. Trans-2-decenoyl-ACP isomerase
   Trans-Dec-2-enoyl-[acyl-carrier protein] ⇌ Cis-dec-3-enoyl-[acyl-carrier protein] (n-C10:1)  (cytosol)

49. 3-oxoacyl-[acyl-carrier-protein] synthase (n-C12:1), EC 2.3.1.41
   Cis-dec-3-enoyl-[acyl-carrier protein] (n-C10:1) + H+ + Malonyl-[acyl-carrier protein] → 3-oxo-cis-dodec-5-enoyl-[acyl-carrier protein] + Acyl carrier protein + CO2  (cytosol)
   Genes: WP_009346726.1 or WP_009347568.1

50. 3-oxoacyl-[acyl-carrier-protein] reductase (n-C12:1), EC 1.1.1.100
   3-oxo-cis-dodec-5-enoyl-[acyl-carrier protein] + H+ + NADPH → (R)-3-hydroxy-cis-dodec-5-enoyl-[acyl-carrier protein] + NADP+  (cytosol)
   Genes: WP_009347377.1

51. 3-hydroxyacyl-[acyl-carrier-protein] dehydratase (n-C12:1), EC 4.2.1.61
   (R)-3-hydroxy-cis-dodec-5-enoyl-[acyl-carrier protein] → H2O + Trans-3-cis-5-dodecenoyl-[acyl-carrier protein]  (cytosol)

52. Enoyl-[acyl-carrier-protein] reductase (NADH) (n-C12:1), EC 1.3.1.9
   H+ + NADH + Trans-3-cis-5-dodecenoyl-[acyl-carrier protein] → Cis-dodec-5-enoyl-[acyl-carrier protein] (n-C12:1) + NAD+  (cytosol)

53. 3-oxoacyl-[acyl-carrier-protein] synthase (n-C14:1), EC 2.3.1.41
   Cis-dodec-5-enoyl-[acyl-carrier protein] (n-C12:1) + H+ + Malonyl-[acyl-carrier protein] → 3-oxo-cis-myristol-7-eoyl-[acyl-carrier protein] + Acyl carrier protein + CO2  (cytosol)
   Genes: WP_009346726.1 or WP_009347568.1

54. 3-oxoacyl-[acyl-carrier-protein] reductase (n-C14:1), EC 1.1.1.100
   3-oxo-cis-myristol-7-eoyl-[acyl-carrier protein] + H+ + NADPH → (R)-3-hydroxy-cis-myristol-7-eoyl-[acyl-carrier protein] + NADP+  (cytosol)
   Genes: WP_009347377.1

55. 3-hydroxyacyl-[acyl-carrier-protein] dehydratase (n-C14:1), EC 4.2.1.61
   (R)-3-hydroxy-cis-myristol-7-eoyl-[acyl-carrier protein] → H2O + Trans-3-cis-7-myristoleoyl-[acyl-carrier protein]  (cytosol)

56. Enoyl-[acyl-carrier-protein] reductase (NADH) (n-C14:1), EC 1.3.1.9
   H+ + NADH + Trans-3-cis-7-myristoleoyl-[acyl-carrier protein] → NAD+ + Cis-tetradec-7-enoyl-[acyl-carrier protein] (n-C14:1)  (cytosol)

57. D-alanine-D-alanine ligase (reversible), EC 6.3.2.4
   2 D-Alanine + ATP ⇌ ADP + D-Alanyl-D-alanine + H+ + Phosphate  (cytosol)
   Genes: WP_009347497.1

58. UDP-N-acetylmuramoyl-L-alanyl-D-glutamyl-meso-2,6-diaminopimeloyl-D-alanyl-D-alanine synthetase, EC 6.3.2.10
   D-Alanyl-D-alanine + ATP + UDP-N-acetylmuramoyl-L-alanyl-D-gamma-glutamyl-meso-2,6-diaminopimelate → ADP + H+ + Phosphate + UDP-N-acetylmuramoyl-L-alanyl-D-glutamyl-meso-2,6-diaminopimeloyl-D-alanyl-D-alanine  (cytosol)
   Genes: WP_040597683.1

59. Phospho-N-acetylmuramoyl-pentapeptide-transferase (meso-2,6-diaminopimelate), EC 2.7.8.13
   Undecaprenyl phosphate + UDP-N-acetylmuramoyl-L-alanyl-D-glutamyl-meso-2,6-diaminopimeloyl-D-alanyl-D-alanine → Undecaprenyl-diphospho-N-acetylmuramoyl-L-alanyl-D-glutamyl-meso-2,6-diaminopimeloyl-D-alanyl-D-alanine + UMP  (cytosol)
   Genes: WP_009347770.1

60. UDP-N-acetylglucosamine-N-acetylmuramyl-(pentapeptide)pyrophosphoryl-undecaprenol N-acetylglucosamine transferase, EC 2.4.1.227
   UDP-N-acetyl-D-glucosamine + Undecaprenyl-diphospho-N-acetylmuramoyl-L-alanyl-D-glutamyl-meso-2,6-diaminopimeloyl-D-alanyl-D-alanine → H+ + Undecaprenyl-diphospho-N-acetylmuramoyl-(N-acetylglucosamine)-L-ala-D-glu-meso-2,6-diaminopimeloyl-D-ala-D-ala + UDP  (cytosol)
   Genes: WP_009347723.1

61. Fatty-acid-CoA ligase (decanoate transport via vectoral Co-A coupling)
   ATP [cytosol] + CoA [cytosol] + Decanoate (n-C10:0) [periplasm] + H+ [periplasm] → AMP [cytosol] + Decanoyl-CoA (n-C10:0CoA) [cytosol] + H+ [cytosol] + Diphosphate [cytosol]
   Genes: WP_009346423.1

62. Fatty-acid-CoA thioesterase (decanoate), EC 3.1.2.2
   Decanoyl-CoA (n-C10:0CoA) + H2O → CoA + Decanoate (n-C10:0) + H+  (cytosol)

63. Fatty-acid-CoA ligase (dodecanoate transport via vectoral Co-A coupling)
   ATP [cytosol] + CoA [cytosol] + Dodecanoate (n-C12:0) [periplasm] + H+ [periplasm] → AMP [cytosol] + Dodecanoyl-CoA (n-C12:0CoA) [cytosol] + H+ [cytosol] + Diphosphate [cytosol]
   Genes: WP_009346423.1

64. Fatty-acid-CoA thioesterase (dodecanoate), EC 3.1.2.2
   Dodecanoyl-CoA (n-C12:0CoA) + H2O → CoA + Dodecanoate (n-C12:0) + H+  (cytosol)

65. Fatty-acid-CoA ligase (tetradecanoate transport via vectoral Co-A coupling)
   ATP [cytosol] + CoA [cytosol] + H+ [periplasm] + Tetradecanoate (n-C14:0) [periplasm] → AMP [cytosol] + H+ [cytosol] + Diphosphate [cytosol] + Tetradecanoyl-CoA (n-C14:0CoA) [cytosol]
   Genes: WP_009346423.1

66. Fatty-acid-CoA thioesterase (tetradecanoate), EC 3.1.2.2
   H2O + Tetradecanoyl-CoA (n-C14:0CoA) → CoA + H+ + Tetradecanoate (n-C14:0)  (cytosol)

67. Fatty-acid-CoA ligase (tetradecenoate transport via vectoral Co-A coupling)
   ATP [cytosol] + CoA [cytosol] + H+ [periplasm] + Tetradecenoate (n-C14:1) [periplasm] → AMP [cytosol] + H+ [cytosol] + Diphosphate [cytosol] + Tetradecenoyl-CoA (n-C14:1CoA) [cytosol]
   Genes: WP_009346423.1

68. Fatty-acid-CoA thioesterase (tetradecenoate)
   H2O + Tetradecenoyl-CoA (n-C14:1CoA) → CoA + H+ + Tetradecenoate (n-C14:1)  (cytosol)

69. Fatty-acid-CoA ligase (hexadecanoate transport via vectoral Co-A coupling)
   ATP [cytosol] + CoA [cytosol] + H+ [periplasm] + Hexadecanoate (n-C16:0) [periplasm] → AMP [cytosol] + H+ [cytosol] + Palmitoyl-CoA (n-C16:0CoA) [cytosol] + Diphosphate [cytosol]
   Genes: WP_009346423.1

70. Fatty-acid-CoA thioesterase (hexadecanoate), EC 3.1.2.22
   H2O + Palmitoyl-CoA (n-C16:0CoA) → CoA + H+ + Hexadecanoate (n-C16:0)  (cytosol)

71. Fatty-acid-CoA ligase (hexadecenoate transport via vectoral Co-A coupling)
   ATP [cytosol] + CoA [cytosol] + H+ [periplasm] + Hexadecenoate (n-C16:1) [periplasm] → AMP [cytosol] + H+ [cytosol] + Hexadecenoyl-CoA (n-C16:1CoA) [cytosol] + Diphosphate [cytosol]
   Genes: WP_009346423.1

72. Fatty-acid-CoA thioesterase (hexadecenoate)
   H2O + Hexadecenoyl-CoA (n-C16:1CoA) → CoA + H+ + Hexadecenoate (n-C16:1)  (cytosol)

73. Fatty-acid-CoA ligase (octadecanoate transport via vectoral Co-A coupling)
   ATP [cytosol] + CoA [cytosol] + H+ [periplasm] + Octadecanoate (n-C18:0) [periplasm] → AMP [cytosol] + H+ [cytosol] + Diphosphate [cytosol] + Stearoyl-CoA (n-C18:0CoA) [cytosol]
   Genes: WP_009346423.1

74. Fatty-acid-CoA ligase (octadecenoate transport via vectoral Co-A coupling)
   ATP [cytosol] + CoA [cytosol] + H+ [periplasm] + Octadecenoate (n-C18:1) [periplasm] → AMP [cytosol] + H+ [cytosol] + Octadecenoyl-CoA (n-C18:1CoA) [cytosol] + Diphosphate [cytosol]
   Genes: WP_009346423.1

75. Fatty-acid-CoA thioesterase (octadecenoate)
   H2O + Octadecenoyl-CoA (n-C18:1CoA) → CoA + H+ + Octadecenoate (n-C18:1)  (cytosol)

76. Fatty-acid-CoA ligase (hexanoate transport via vectoral Co-A coupling)
   ATP [cytosol] + CoA [cytosol] + H+ [periplasm] + Hexanoate (n-C6:0) [periplasm] → AMP [cytosol] + H+ [cytosol] + Hexanoyl-CoA (n-C6:0CoA) [cytosol] + Diphosphate [cytosol]
   Genes: WP_009346423.1

77. Fatty-acid-CoA thioesterase (hexanoate)
   H2O + Hexanoyl-CoA (n-C6:0CoA) → CoA + H+ + Hexanoate (n-C6:0)  (cytosol)

78. Fatty-acid-CoA ligase (octanoate transport via vectoral Co-A coupling)
   ATP [cytosol] + CoA [cytosol] + H+ [periplasm] + Octanoate (n-C8:0) [periplasm] → AMP [cytosol] + H+ [cytosol] + Octanoyl-CoA (n-C8:0CoA) [cytosol] + Diphosphate [cytosol]
   Genes: WP_009346423.1

79. Fatty-acid-CoA thioesterase (octanoate)
   H2O + Octanoyl-CoA (n-C8:0CoA) → CoA + H+ + Octanoate (n-C8:0)  (cytosol)

80. Glucosamine-1-phosphate N-acetyltransferase, EC 2.3.1.157
   Acetyl-CoA + D-Glucosamine 1-phosphate → N-Acetyl-D-glucosamine 1-phosphate + CoA + H+  (cytosol)
   Genes: WP_009348192.1

81. UDP-N-acetylglucosamine diphosphorylase, EC 2.7.7.23
   N-Acetyl-D-glucosamine 1-phosphate + H+ + UTP → Diphosphate + UDP-N-acetyl-D-glucosamine  (cytosol)
   Genes: WP_009348192.1

82. UDP-N-acetylglucosamine 1-carboxyvinyltransferase, EC 2.5.1.7
   Phosphoenolpyruvate + UDP-N-acetyl-D-glucosamine → Phosphate + UDP-N-acetyl-3-O-(1-carboxyvinyl)-D-glucosamine  (cytosol)
   Genes: WP_009346457.1

83. UDP-N-acetylenolpyruvoylglucosamine reductase, EC 1.3.1.98
   H+ + NADPH + UDP-N-acetyl-3-O-(1-carboxyvinyl)-D-glucosamine → NADP+ + UDP-N-acetylmuramate  (cytosol)
   Genes: WP_009346767.1

84. UDP-N-acetylmuramoyl-L-alanine synthetase, EC 6.3.2.8
   L-Alanine + ATP + UDP-N-acetylmuramate → ADP + H+ + Phosphate + UDP-N-acetylmuramoyl-L-alanine  (cytosol)
   Genes: WP_040597794.1

85. UDP-N-acetylmuramoyl-L-alanyl-D-glutamate synthetase, EC 6.3.2.9
   ATP + D-Glutamate + UDP-N-acetylmuramoyl-L-alanine → ADP + H+ + Phosphate + UDP-N-acetylmuramoyl-L-alanyl-D-glutamate  (cytosol)
   Genes: WP_009347771.1

86. UDP-N-acetylmuramoyl-L-alanyl-D-glutamyl-meso-2,6-diaminopimelate synthetase, EC 6.3.2.13
   Meso-2,6-Diaminoheptanedioate + ATP + UDP-N-acetylmuramoyl-L-alanyl-D-glutamate → ADP + H+ + Phosphate + UDP-N-acetylmuramoyl-L-alanyl-D-gamma-glutamyl-meso-2,6-diaminopimelate  (cytosol)
   Genes: WP_009347769.1

87. Alpha-D-glucose cytidylyltransferase, EC 2.7.7.33
   CTP + D-Glucose 1-phosphate + H+ ⇌ Diphosphate + CDP-glucose  (cytosol)

88. CDP glucose 4 6 dehydratase, EC 4.2.1.45
   CDP-glucose → H2O + CDP-4-dehydro-6-deoxy-D-glucose  (cytosol)

89. CDP 4 dehydro 6 deoxyglucose reductase
   H+ + NADH + CDP-4-dehydro-6-deoxy-D-glucose → H2O + NAD+ + CDP-4-dehydro-3-6-dideoxy-D-glucose  (cytosol)

90. CDP abequose synthase
   H+ + NADH + CDP-4-dehydro-3-6-dideoxy-D-glucose → NAD+ + CDP-abequose  (cytosol)

91. Abequosyl transferase
   CDP-abequose + Undecaprenyl diphosphate galactose-rhamnose-mannose → CDP + H+ + Undecaprenyl diphosphate galactose-rhamnose-mannose-abequose  (cytosol)

92. O-antigen Acetyl-Transferase
   Acetyl-CoA + Undecaprenyl diphosphate galactose-rhamnose-mannose-abequose → CoA + Undecaprenyl diphosphate galactose-rhamnose-mannose-abequose-acetyl  (cytosol)

93. Glucose-1-phosphate thymidylyltransferase, EC 2.7.7.24
   DTTP + D-Glucose 1-phosphate + H+ → DTDPglucose + Diphosphate  (cytosol)
   Genes: WP_009346770.1

94. DTDPglucose 4,6-dehydratase, EC 4.2.1.46
   DTDPglucose → DTDP-4-dehydro-6-deoxy-D-glucose + H2O  (cytosol)
   Genes: WP_009347308.1

95. DTDP-4-dehydrorhamnose 3,5-epimerase, EC 5.1.3.13
   DTDP-4-dehydro-6-deoxy-D-glucose → DTDP-4-dehydro-6-deoxy-L-mannose  (cytosol)
   Genes: WP_009346624.1

96. DTDP-4-dehydrorhamnose reductase, EC 1.1.1.133
   DTDP-4-dehydro-6-deoxy-L-mannose + H+ + NADPH → DTDP-L-rhamnose + NADP+  (cytosol)
   Genes: WP_009346791.1

97. Rhamnosyl transferase
   DTDP-L-rhamnose + Undecaprenyl diphosphate galactose → DTDP + H+ + Undecaprenyl diphosphate galactose-rhamnose  (cytosol)

98. Mannosyl transferase
   GDP-D-mannose + Undecaprenyl diphosphate galactose-rhamnose → GDP + H+ + Undecaprenyl diphosphate galactose-rhamnose-mannose  (cytosol)

99. Glutamine-fructose-6-phosphate transaminase, EC 2.6.1.16
   D-Fructose 6-phosphate + L-Glutamine → D-Glucosamine 6-phosphate + L-Glutamate  (cytosol)

100. Phosphoglucosamine mutase, EC 5.4.2.10
   D-Glucosamine 1-phosphate ⇌ D-Glucosamine 6-phosphate  (cytosol)

101. Glutamate racemase, EC 5.1.1.3
   D-Glutamate ⇌ L-Glutamate  (cytosol)
   Genes: WP_009347925.1

102. Myo-inositol 1-phosphatase, EC 3.1.3.25
   H2O + 1D-myo-Inositol 1-phosphate → Myo-Inositol + Phosphate  (cytosol)

103. Undecaprenyl-diphosphatase
   H2O + Undecaprenyl diphosphate → H+ + Phosphate + Undecaprenyl phosphate  (cytosol)
   Genes: WP_009347854.1

104. Undecaprenol-phosphate galactosephosphotransferase
   2 H+ + Undecaprenyl phosphate + UDPgalactose → UMP + Undecaprenyl diphosphate galactose  (cytosol)

105. UDPglucose 6-dehydrogenase, EC 1.1.1.22
   H2O + 2 NAD+ + UDPglucose → 3 H+ + 2 NADH + UDP-D-glucuronate  (cytosol)
   Genes: WP_009346873.1

106. GDP-mannose phyrophosphatase, EC 3.6.1.21
   GDP-D-mannose + H2O → GMP + 2 H+ + D-Mannose 1-phosphate  (cytosol)

107. Mannose-1-phosphate guanylyltransferase (GDP), EC 2.7.7.22
   GDP + H+ + D-Mannose 1-phosphate → GDP-D-mannose + Phosphate  (cytosol)
   Genes: WP_009348192.1 or WP_009348510.1

Genes: WP_009347377.1, WP_009346726.1, WP_009347568.1, WP_009346423.1, WP_009347497.1, WP_009348192.1, WP_009346770.1, WP_009347925.1, WP_009348510.1, WP_009347770.1, WP_009346624.1, WP_009346791.1, WP_009347308.1, WP_009347769.1, WP_009346457.1, WP_009347723.1, WP_009347771.1, WP_040597794.1, WP_009346767.1, WP_009347854.1, WP_009346873.1, WP_040597683.1

Subsystem: Cell Envelope Biosynthesis